Lysine biosynthesis in Corynebacterium pseudotuberculosis 267
Subsystem of Path2Models BMID000000142514, a genome-scale metabolic model of Corynebacterium pseudotuberculosis 267. It holds 14 reactions and 16 genes.
The model assigns no subsystems; reactions are grouped by the KEGG pathway of their KEGG reaction, so a group may be only a fragment of its pathway. Arrows are two-way because the pipeline did not curate directions.

1. ATP:L-aspartate 4-phosphotransferase (MNXR861_i), EC 2.7.2.4
   ATP + L-aspartate(1-) <-> 4-phosphonato-L-aspartic acid(2-) + ADP  (intracellular)
   Genes: Cp267_0179

2. L-Aspartate-4-semialdehyde:NADP+ oxidoreductase (phosphorylating) (MNXR832_i), EC 1.2.1.11
   H(+) + 4-phosphonato-L-aspartic acid(2-) + NADPH <-> L-aspartate 4-semialdehyde + NADP(+) + phosphate  (intracellular)
   Genes: Cp267_0182

3. L-Homoserine:NAD+ oxidoreductase (MNXR3044_i), EC 1.1.1.3
   H(+) + NADH(2-) + L-aspartate 4-semialdehyde <-> L-homoserine zwitterion + NAD(+)  (intracellular)
   Genes: Cp267_0867

4. L-homoserine:NADP+ oxidoreductase (MNXR3045_i), EC 1.1.1.3
   H(+) + L-aspartate 4-semialdehyde + NADPH <-> L-homoserine zwitterion + NADP(+)  (intracellular)
   Genes: Cp267_0867

5. 2,3,4,5-Tetrahydrodipicolinate:NADP+ oxidoreductase (MNXR1556_i), EC 1.3.1.26
   H(+) + NADPH + (S)-2,3-dihydrodipicolinate <-> (S)-2,3,4,5-tetrahydrodipicolinate(2-) + NADP(+)  (intracellular)
   Genes: Cp267_1323

6. 2,3,4,5-Tetrahydrodipicolinate:NAD+ oxidoreductase (MNXR15595_i), EC 1.3.1.26
   H(+) + NADH(2-) + (S)-2,3-dihydrodipicolinate <-> (S)-2,3,4,5-tetrahydrodipicolinate(2-) + NAD(+)  (intracellular)
   Genes: Cp267_1323

7. Succinyl-CoA:2,3,4,5-tetrahydropyridine-2,6-dicarboxylate N-succinyltransferase (MNXR5036_i), EC 2.3.1.117
   H2O + (S)-2,3,4,5-tetrahydrodipicolinate(2-) + succinyl-CoA(5-) <-> CoA + L-2-succinylamino-6-oxoheptanedioate(3-)  (intracellular)
   Genes: Cp267_0810 or Cp267_0812

8. L-aspartate-4-semialdehyde hydro-lyase [adding pyruvate and cyclizing; (2S,4S)-4-hydroxy-2,3,4,5-tetrahydrodipicolinate-forming] (MNXR61396_i), EC 4.3.3.-, 4.3.3.7
   pyruvate + L-aspartate 4-semialdehyde <-> H(+) + H2O + (4S)-4-hydroxy-2,3,4,5-tetrahydro-(2S)-dipicolinate  (intracellular)
   Genes: Cp267_1321 or Cp267_1702 or Cp267_2145

9. UDP-N-acetylmuramoyl-L-alanyl-D-glutamyl-meso-2,6-diaminoheptanedioate:D-alanyl-D-alanine ligase(ADP-forming) (MNXR5251_i), EC 6.3.2.10, 6.3.2.15
   H(+) + UDP-N-acetylmuramoyl-L-alanyl-D-glutamyl-6-carboxy-L-lysyl-D-alanyl-D-alanine + ADP + phosphate <-> UDP-N-acetylmuramoyl-L-alanyl-D-gamma-glutamyl-meso-2,6-diaminoheptanedioate(4-) + ATP + D-alanyl-D-alanine  (intracellular)
   Genes: Cp267_1455

10. UDP-N-acetylmuramoyl-L-alanyl-D-glutamate:(L)-meso-2,6-diaminoheptanedioate gamma-ligase (ADP-forming) (MNXR5186_i), EC 6.3.2.13
   H(+) + UDP-N-acetylmuramoyl-L-alanyl-D-gamma-glutamyl-meso-2,6-diaminoheptanedioate(4-) + ADP + phosphate <-> ATP + meso-2,6-diaminopimelic acid dizwitterion + UDP-N-acetylmuramoyl-L-alanyl-D-glutamate(4-)  (intracellular)
   Genes: Cp267_1456

11. LL-2,6-Diaminoheptanedioate 2-epimerase (MNXR1432_i), EC 5.1.1.7
   (2S,6S)-2,6-diaminopimelic acid dizwitterion <-> meso-2,6-diaminopimelic acid dizwitterion  (intracellular)
   Genes: Cp267_1299

12. meso-2,6-diaminoheptanedioate carboxy-lyase (L-lysine-forming) (MNXR1430_i), EC 4.1.1.20
   H(+) + meso-2,6-diaminopimelic acid dizwitterion <-> CO(2) + L-lysinium(1+)  (intracellular)
   Genes: Cp267_0648 or Cp267_0866

13. N-Succinyl-LL-2,6-diaminoheptanedioate amidohydrolase (MNXR4792_i), EC 3.5.1.18
   succinate(2-) + (2S,6S)-2,6-diaminopimelic acid dizwitterion <-> N-(3-carboxylatopropionyl)-LL-2,6-diaminopimelate(2-) + H2O  (intracellular)
   Genes: Cp267_0813

14. 2-Hydroxybutane-1,2,4-tricarboxylate hydro-lyase (MNXR3441_i), EC 4.2.1.114, 4.2.1.36, 4.2.1.79
   H2O + but-1-ene-1,2,4-tricarboxylate <-> (2R)-homocitrate  (intracellular)
   Genes: Cp267_1127